# Starch and sucrose metabolism - Burkholderia pseudomallei MSHR520
KEGG pathway bpsd00500
Organism: Burkholderia pseudomallei MSHR520 (Prokaryotes > Bacteria > Betaproteobacteria > Burkholderia)
Genes are placed on KEGG's reference pathway by orthology. The organism may not use every step.
Class: Metabolism > Carbohydrate metabolism

[Trehalose biosynthesis, D-glucose-1P => trehalose (module M00565, partly present)]
(1) D-Glucose 1-phosphate => ADP-glucose. Reaction R00948. No gene is listed for this step.
(2) ADP-glucose => Amylose. Reaction R02421. No gene is listed for this step.
(3) Amylose <=> Starch (R02110, EC 2.4.1.18). Catalysed by 1,4-alpha-glucan branching enzyme: glgB (BBX_2554).
(4) Starch => Maltodextrin. Starch + n H2O <=> (n+1) Maltodextrin (R11261, EC 3.2.1.68). Catalysed by isoamylase: glgX (BBX_2555).
(5) Maltodextrin <=> 1-alpha-D-[(1->4)-alpha-D-Glucosyl](n-1)-alpha-D-glucopyranoside. Reaction R01824. No gene is listed for this step.
(6) 1-alpha-D-[(1->4)-alpha-D-Glucosyl](n-1)-alpha-D-glucopyranoside => alpha,alpha-Trehalose. 1-alpha-D-[(1->4)-alpha-D-Glucosyl](n-1)-alpha-D-glucopyranoside + H2O <=> alpha,alpha-Trehalose + Maltodextrin (R11256, EC 3.2.1.141). Catalysed by maltooligosyltrehalose trehalohydrolase: treZ (BBX_2556).

[Further reactions]
  D-Glucose 1-phosphate => UDP-glucose. UTP + D-Glucose 1-phosphate <=> Diphosphate + UDP-glucose (R00289, EC 2.7.7.9). Catalysed by UTP--glucose-1-phosphate uridylyltransferase: galU (BBX_1075), galU (BBX_2456), galU (BBX_4200).
  Starch => D-Glucose 1-phosphate. Starch + Orthophosphate <=> Amylose + D-Glucose 1-phosphate (R02111, EC 2.4.1.1). Catalysed by 4-alpha-glucanotransferase: malQ (BBX_2557).
  D-Glucose 1-phosphate <=> D-Glucose 6-phosphate (R08639, EC 5.4.2.2). Catalysed by phosphomannomutase / phosphoglucomutase: BBX_1179.
  D-Glucose 1-phosphate => CDP-glucose. CTP + D-Glucose 1-phosphate <=> Diphosphate + CDP-glucose (R00956, EC 2.7.7.33). Catalysed by glucose-1-phosphate cytidylyltransferase: rfbF (BBX_5483).
  D-Glucose => D-Glucose 6-phosphate. ATP + D-Glucose <=> ADP + D-Glucose 6-phosphate (R00299, EC 2.7.1.2). Catalysed by glucokinase: glk (BBX_1233).
  alpha,alpha-Trehalose => D-Glucose. alpha,alpha-Trehalose + H2O <=> 2 D-Glucose (R00010, EC 3.2.1.28). Catalysed by alpha,alpha-trehalase: BBX_5738.
  D-Glucose 6-phosphate <=> D-Fructose 6-phosphate (R00771, EC 5.3.1.9). Catalysed by glucose-6-phosphate isomerase: BBX_1893.
  UDP-glucose + D-Glucose 6-phosphate => alpha,alpha'-Trehalose 6-phosphate. UDP-glucose + alpha-D-Glucose 6-phosphate <=> UDP + alpha,alpha'-Trehalose 6-phosphate (R02737, EC 2.4.1.15). Catalysed by trehalose 6-phosphate synthase: otsA (BBX_1480), otsA (BBX_2938).
  alpha,alpha'-Trehalose 6-phosphate => alpha,alpha-Trehalose. alpha,alpha'-Trehalose 6-phosphate + H2O <=> alpha,alpha-Trehalose + Orthophosphate (R02778, EC 3.1.3.12). Catalysed by trehalose 6-phosphate phosphatase: otsB (BBX_1479).
  alpha-Maltose 1-phosphate => Amylose. alpha-Maltose 1-phosphate + Amylose(n) <=> Orthophosphate + Amylose(n+2) (R09994, EC 2.4.99.16). Catalysed by starch synthase (maltosyl-transferring): BBX_2552.
  Cellobiose => D-Glucose. Cellobiose + H2O <=> 2 D-Glucose (R00306, EC 3.2.1.21). Catalysed by beta-glucosidase: BBX_4175.
  Cellodextrin => Cellobiose + D-Glucose. Cellodextrin + (n-2) H2O <=> (n-2) D-Glucose + Cellobiose (R02887, EC 3.2.1.21). Catalysed by beta-glucosidase: BBX_4175.
  Starch => D-Glucose. Starch + H2O <=> D-Glucose + Starch (R01790, EC 3.2.1.3). Catalysed by glucoamylase: cga (BBX_5204).
  Starch <=> Dextrin + Maltose (R02112, EC 3.2.1.1). Catalysed by maltose alpha-D-glucosyltransferase / alpha-amylase: treS (BBX_2553).
  Maltose <=> alpha,alpha-Trehalose (R01557, EC 5.4.99.16). Catalysed by maltose alpha-D-glucosyltransferase / alpha-amylase: treS.
  Maltose => D-Glucose + Amylose. Amylose + n D-Glucose <=> n Maltose (R05196, EC 2.4.1.25). Catalysed by 4-alpha-glucanotransferase: malQ.
  Dextrin => D-Glucose. Dextrin + H2O <=> D-Glucose + Dextrin (R01791, EC 3.2.1.3). Catalysed by glucoamylase: cga.
  Maltodextrin => Maltose. Maltodextrin + H2O <=> Maltose (R11262, EC 3.2.1.1). Catalysed by maltose alpha-D-glucosyltransferase / alpha-amylase: treS.
  D-Fructose => D-Fructose 6-phosphate. ATP + D-Fructose <=> ADP + D-Fructose 6-phosphate (R00760, EC 2.7.1.4). Catalysed by fructokinase: BBX_3147, BBX_53.
  Sucrose => Levan + D-Glucose. D-Glucose + Levan <=> Sucrose + Levan (R05140, EC 2.4.1.10). Catalysed by levansucrase: lsdA (BBX_5608).
  UDP-glucose => Cellulose. UDP-glucose + Cellulose <=> UDP + Cellulose (R02889, EC 2.4.1.12). Catalysed by cellulose synthase (UDP-forming): bcsA (BBX_4088).
  beta-D-Glucoside => D-Glucose. beta-D-Glucoside + H2O <=> D-Glucose + ROH (R03527, EC 3.2.1.21). Catalysed by beta-glucosidase: BBX_4175.
